A KEGG organism pathway
Organism: Mycoplasma mycoides subsp. capri LC 95010 (Prokaryotes > Bacteria > Mycoplasmatota > Mycoplasma)
Derived from the reference map by orthology, which does not show that the pathway is active here.

Reactions
- Pantetheine 4'-phosphate <=> Dephospho-CoA. ATP + Pantetheine 4'-phosphate <=> Diphosphate + Dephospho-CoA (R03035, EC 2.7.7.3). Catalysed by pantetheine-phosphate adenylyltransferase: coaD (MLC_2650).
- Dephospho-CoA => CoA. ATP + Dephospho-CoA <=> ADP + CoA (R00130, EC 2.7.1.24). Catalysed by dephospho-CoA kinase: coaE (MLC_0950).
- CoA + Apo-[acyl-carrier protein] => Acyl-carrier protein + Adenosine 3',5'-bisphosphate. CoA + Apo-[acyl-carrier protein] <=> Adenosine 3',5'-bisphosphate + Acyl-carrier protein (R01625, EC 2.7.8.7). Catalysed by holo-[acyl-carrier protein] synthase: acpS (MLC_5470).

Name of this pathway: Pantothenate and CoA biosynthesis - Mycoplasma mycoides subsp. capri LC 95010
KEGG pathway mml00770
Class: Metabolism > Metabolism of cofactors and vitamins
